Metabolic pathways - Burkholderia cenocepacia J2315 (part 4 of 11)
KEGG pathway bcj01100
Organism: Burkholderia cenocepacia J2315 (Prokaryotes > Bacteria > Betaproteobacteria > Burkholderia)
Derived from the reference map by orthology, which does not show that the pathway is active here.

## Biotin biosynthesis, pimeloyl-ACP/CoA => biotin (module M00123, complete in this genome)
Step 3: 8-Amino-7-oxononanoate <=> 7,8-Diaminononanoate. S-Adenosyl-L-methionine + 8-Amino-7-oxononanoate <=> S-Adenosyl-4-methylthio-2-oxobutanoate + 7,8-Diaminononanoate (R03231, EC 2.6.1.62). Catalysed by adenosylmethionine---8-amino-7-oxononanoate aminotransferase: bioA (BCAL0667).
Step 4: 7,8-Diaminononanoate <=> Dethiobiotin. ATP + 7,8-Diaminononanoate + CO2 <=> ADP + Orthophosphate + Dethiobiotin (R03182, EC 6.3.3.3). Catalysed by dethiobiotin synthetase: bioD (BCAL0665).
Step 5: Dethiobiotin <=> Biotin. Dethiobiotin + Sulfur donor + 2 S-Adenosyl-L-methionine + 2 e- + 2 H+ <=> Biotin + 2 L-Methionine + 2 5'-Deoxyadenosine (R01078, EC 2.8.1.6). Catalysed by biotin synthase: bioB (BCAL0664).

## Homoprotocatechuate degradation, homoprotocatechuate => 2-oxohept-3-enedioate (module M00533, complete in this genome)
Step 1: 3,4-Dihydroxyphenylacetate <=> 2-Hydroxy-5-carboxymethylmuconate semialdehyde. 3,4-Dihydroxyphenylacetate + Oxygen <=> 2-Hydroxy-5-carboxymethylmuconate semialdehyde (R03303, EC 1.13.11.15). Catalysed by 3,4-dihydroxyphenylacetate 2,3-dioxygenase: hpaD (BCAM1369).
Step 2: 2-Hydroxy-5-carboxymethylmuconate semialdehyde <=> 5-Carboxymethyl-2-hydroxymuconate. 2-Hydroxy-5-carboxymethylmuconate semialdehyde + NAD+ + H2O <=> 5-Carboxymethyl-2-hydroxymuconate + NADH + H+ (R04418, EC 1.2.1.60). Catalysed by 5-carboxymethyl-2-hydroxymuconic-semialdehyde dehydrogenase: hpaE (BCAM1368).
Step 3: 5-Carboxymethyl-2-hydroxymuconate <=> 5-Carboxy-2-oxohept-3-enedioate (R04379, EC 5.3.3.10). Catalysed by 5-carboxymethyl-2-hydroxymuconate isomerase: hpaF (BCAM1370).
Step 4: 5-Carboxy-2-oxohept-3-enedioate <=> 2-Hydroxyhepta-2,4-dienedioate. 5-Carboxy-2-oxohept-3-enedioate <=> 2-Hydroxyhepta-2,4-dienedioate + CO2 (R04380, EC 4.1.1.68). Catalysed by 5-oxopent-3-ene-1,2,5-tricarboxylate decarboxylase / 2-hydroxyhepta-2,4-diene-1,7-dioate isomerase: hpaG (BCAM1366), hpaG' (BCAM1367).
Step 5: 2-Hydroxyhepta-2,4-dienedioate <=> 2-Oxohept-3-enedioate. 2-Oxohept-3-enedioate <=> 2-Hydroxyhepta-2,4-dienedioate (R04134, EC 5.3.3.-). Catalysed by 5-oxopent-3-ene-1,2,5-tricarboxylate decarboxylase / 2-hydroxyhepta-2,4-diene-1,7-dioate isomerase: hpaG, hpaG'.

## Galactonate degradation, De Ley-Doudoroff pathway, galactonate => glycerate-3P (module M00552, complete in this genome)
Step 1: D-Galactonate <=> 2-Dehydro-3-deoxy-D-galactonate. D-Galactonate <=> 2-Dehydro-3-deoxy-D-galactonate + H2O (R03033, EC 4.2.1.6). Catalysed by galactonate dehydratase: BCAL0937.
Step 2: 2-Dehydro-3-deoxy-D-galactonate <=> 2-Dehydro-3-deoxy-6-phospho-D-galactonate. ATP + 2-Dehydro-3-deoxy-D-galactonate <=> ADP + 2-Dehydro-3-deoxy-6-phospho-D-galactonate (R03387, EC 2.7.1.58). Catalysed by 2-dehydro-3-deoxygalactonokinase: BCAL3408.
Step 3: 2-Dehydro-3-deoxy-6-phospho-D-galactonate <=> D-Glyceraldehyde 3-phosphate. 2-Dehydro-3-deoxy-6-phospho-D-galactonate <=> Pyruvate + D-Glyceraldehyde 3-phosphate (R01064, EC 4.1.2.21). Catalysed by 2-dehydro-3-deoxyphosphogalactonate aldolase: BCAL3407.
Step 4: D-Glyceraldehyde 3-phosphate <=> 3-Phospho-D-glyceroyl phosphate. Reaction R01061 (gapA), as in step 6 of module M00001.
Step 5: 3-Phospho-D-glyceroyl phosphate <=> 3-Phospho-D-glycerate. Reaction R01512 (pgk), as in step 7 of module M00001.

## Arginine succinyltransferase pathway, arginine => glutamate (module M00879, complete in this genome)
Step 1: L-Arginine <=> N2-Succinyl-L-arginine. Succinyl-CoA + L-Arginine <=> CoA + N2-Succinyl-L-arginine (R00832, EC 2.3.1.109). Catalysed by arginine N-succinyltransferase: BCAL1060, BCAL1061.
Step 2: N2-Succinyl-L-arginine <=> N2-Succinyl-L-ornithine. N2-Succinyl-L-arginine + 2 H2O <=> N2-Succinyl-L-ornithine + CO2 + 2 Ammonia (R04189, EC 3.5.3.23). Catalysed by succinylarginine dihydrolase: astB (BCAL1063).
Step 3: N2-Succinyl-L-ornithine <=> N-Succinyl-L-glutamate 5-semialdehyde. N2-Succinyl-L-ornithine + 2-Oxoglutarate <=> N-Succinyl-L-glutamate 5-semialdehyde + L-Glutamate (R04217, EC 2.6.1.81). Catalysed by succinylornithine aminotransferase: argM (BCAL1059).
Step 4: N-Succinyl-L-glutamate 5-semialdehyde <=> N-Succinyl-L-glutamate. N-Succinyl-L-glutamate 5-semialdehyde + NAD+ + H2O <=> N-Succinyl-L-glutamate + NADH + H+ (R05049, EC 1.2.1.71). Catalysed by succinylglutamic semialdehyde dehydrogenase: astD (BCAL1062).
Step 5: N-Succinyl-L-glutamate <=> L-Glutamate. N-Succinyl-L-glutamate + H2O <=> L-Glutamate + Succinate (R00411, EC 3.5.1.96). Catalysed by succinylglutamate desuccinylase: astE (BCAL1064).

## Molybdenum cofactor biosynthesis, GTP => molybdenum cofactor (module M00880, complete in this genome)
Step 1: GTP <=> (8S)-3',8-Cyclo-7,8-dihydroguanosine 5'-triphosphate. GTP + S-Adenosyl-L-methionine + Reduced acceptor <=> (8S)-3',8-Cyclo-7,8-dihydroguanosine 5'-triphosphate + 5'-Deoxyadenosine + L-Methionine + Acceptor (R09394, EC 4.1.99.22). Catalysed by GTP 3',8-cyclase: moaA2 (BCAL0981), moaA1 (BCAL2889).
Step 2: (8S)-3',8-Cyclo-7,8-dihydroguanosine 5'-triphosphate <=> Precursor Z. (8S)-3',8-Cyclo-7,8-dihydroguanosine 5'-triphosphate + H2O <=> Precursor Z + Diphosphate (R11372, EC 4.6.1.17). Catalysed by cyclic pyranopterin monophosphate synthase: moaC (BCAL0962).
Step 3: Precursor Z <=> Molybdopterin. Precursor Z + 2 Thiocarboxy-[sulfur-carrier protein] <=> Molybdopterin + 2 Sulfur-carrier protein (R09395, EC 2.8.1.12). Catalysed by molybdopterin synthase catalytic subunit: moaE (BCAL1922).
Step 4: Molybdopterin <=> Adenylated molybdopterin. ATP + Molybdopterin <=> Diphosphate + Adenylated molybdopterin (R09726, EC 2.7.7.75). Catalysed by molybdopterin adenylyltransferase: mog (BCAL2918).
Step 5: Adenylated molybdopterin <=> Molybdoenzyme molybdenum cofactor. Adenylated molybdopterin + Molybdate <=> Molybdoenzyme molybdenum cofactor + AMP + H2O (R09735, EC 2.10.1.1). Catalysed by molybdopterin molybdotransferase: moeA2 (BCAL0979), moeA3 (BCAL1924), moeA1 (BCAL2891).

## Adenine ribonucleotide biosynthesis, IMP => ADP,ATP (module M00049, complete in this genome)
Step 1: IMP <=> N6-(1,2-Dicarboxyethyl)-AMP. GTP + IMP + L-Aspartate <=> GDP + Orthophosphate + N6-(1,2-Dicarboxyethyl)-AMP (R01135, EC 6.3.4.4). Catalysed by adenylosuccinate synthase: purA (BCAL1873), BCAS0771.
Step 2: N6-(1,2-Dicarboxyethyl)-AMP <=> AMP. N6-(1,2-Dicarboxyethyl)-AMP <=> Fumarate + AMP (R01083, EC 4.3.2.2). Catalysed by adenylosuccinate lyase: purB.
Step 3: AMP <=> ADP. ATP + AMP <=> 2 ADP (R00127, EC 2.7.4.3). Catalysed by adenylate kinase: adk (BCAL2762).
Step 4: ADP <=> ATP. ATP + NDP <=> ADP + Nucleoside triphosphate (R00331, EC 2.7.4.6). Catalysed by nucleoside-diphosphate kinase: ndk.

## Polyamine biosynthesis, arginine => agmatine => putrescine => spermidine (module M00133, complete in this genome)
Step 1: L-Arginine <=> Agmatine. L-Arginine <=> Agmatine + CO2 (R00566, EC 4.1.1.19). Catalysed by arginine decarboxylase: BCAL2641, adiA (BCAM1112).
Step 2: Agmatine <=> Putrescine. Agmatine + H2O <=> Putrescine + Urea (R01157, EC 3.5.3.11). Catalysed by agmatinase: speB (BCAL1218), BCAM1812, BCAS0132.
Step 3: New starting compound: S-Adenosyl-L-methionine <=> S-Adenosylmethioninamine. S-Adenosyl-L-methionine + H+ <=> S-Adenosylmethioninamine + CO2 (R00178, EC 4.1.1.50). Catalysed by S-adenosylmethionine decarboxylase: speD (BCAM2082).
Step 4: S-Adenosylmethioninamine + Putrescine <=> Spermidine. S-Adenosylmethioninamine + Putrescine <=> 5'-Methylthioadenosine + Spermidine (R01920, EC 2.5.1.16). Catalysed by spermidine synthase: BCAL3390, BCAM2086, BCAS0456.

## CMP-KDO biosynthesis, ribulose-5P => CMP-KDO (module M00063, complete in this genome)
Step 1: D-Ribulose 5-phosphate <=> D-Arabinose 5-phosphate. D-Arabinose 5-phosphate <=> D-Ribulose 5-phosphate (R01530, EC 5.3.1.13). Catalysed by arabinose-5-phosphate isomerase: BCAL0818.
Step 2: D-Arabinose 5-phosphate <=> 3-Deoxy-D-manno-octulosonate 8-phosphate. 3-Deoxy-D-manno-octulosonate 8-phosphate + Orthophosphate <=> Phosphoenolpyruvate + D-Arabinose 5-phosphate + H2O (R03254, EC 2.5.1.55). Catalysed by 2-dehydro-3-deoxyphosphooctonate aldolase (KDO 8-P synthase): BCAL2180.
Step 3: 3-Deoxy-D-manno-octulosonate 8-phosphate <=> 3-Deoxy-D-manno-octulosonate. 3-Deoxy-D-manno-octulosonate 8-phosphate + H2O <=> 3-Deoxy-D-manno-octulosonate + Orthophosphate (R03350, EC 3.1.3.45). Catalysed by 3-deoxy-D-manno-octulosonate 8-phosphate phosphatase (KDO 8-P phosphatase): kdsC (BCAL0817).
Step 4: 3-Deoxy-D-manno-octulosonate <=> CMP-3-deoxy-D-manno-octulosonate. CTP + 3-Deoxy-D-manno-octulosonate <=> Diphosphate + CMP-3-deoxy-D-manno-octulosonate (R03351, EC 2.7.7.38). Catalysed by 3-deoxy-manno-octulosonate cytidylyltransferase (CMP-KDO synthetase): kdsB (BCAL2761).

## Entner-Doudoroff pathway, glucose-6P => glyceraldehyde-3P + pyruvate (module M00008, complete in this genome)
Step 1: beta-D-Glucose 6-phosphate <=> D-Glucono-1,5-lactone 6-phosphate. Reaction R02736 (zwf), as in step 1 of module M00004.
Step 2: D-Glucono-1,5-lactone 6-phosphate <=> 6-Phospho-D-gluconate. Reaction R02035 (pgl, BCAL2263, BCAL2418), as in step 2 of module M00004.
Step 3: 6-Phospho-D-gluconate <=> 2-Dehydro-3-deoxy-6-phospho-D-gluconate. 6-Phospho-D-gluconate <=> 2-Dehydro-3-deoxy-6-phospho-D-gluconate + H2O (R02036, EC 4.2.1.12). Catalysed by phosphogluconate dehydratase: edd (BCAL3367).
Step 4: 2-Dehydro-3-deoxy-6-phospho-D-gluconate <=> D-Glyceraldehyde 3-phosphate + Pyruvate (R05605, EC 4.1.2.14). Catalysed by 2-dehydro-3-deoxyphosphogluconate aldolase / (4S)-4-hydroxy-2-oxoglutarate aldolase: eda (BCAL3366).

## Assimilatory sulfate reduction, sulfate => H2S (module M00176, complete in this genome)
Step 1: Sulfate <=> Adenylyl sulfate. ATP + Sulfate <=> Diphosphate + Adenylyl sulfate (R00529, EC 2.7.7.4). Catalysed by bifunctional enzyme CysN/CysC: cysNC (BCAL2260); sulfate adenylyltransferase subunit 1: cysN (BCAL2681); sulfate adenylyltransferase subunit 2: cysD2 (BCAL2259), cysD1 (BCAL2682).
Step 2: Adenylyl sulfate <=> 3'-Phosphoadenylyl sulfate. ATP + Adenylyl sulfate <=> ADP + 3'-Phosphoadenylyl sulfate (R00509, EC 2.7.1.25). Catalysed by adenylylsulfate kinase: cysC (BCAL3216); bifunctional enzyme CysN/CysC: cysNC.
Step 3: 3'-Phosphoadenylyl sulfate <=> Sulfite. Thioredoxin + 3'-Phosphoadenylyl sulfate <=> Thioredoxin disulfide + Sulfite + Adenosine 3',5'-bisphosphate (R02021, EC 1.8.4.8). Catalysed by phosphoadenosine phosphosulfate reductase: cysH (BCAL2683).
Step 4: Sulfite <=> Hydrogen sulfide. Hydrogen sulfide + 3 NADP+ + 3 H2O <=> Sulfite + 3 NADPH + 3 H+ (R00858, EC 1.8.1.2). Catalysed by sulfite reductase (NADPH) flavoprotein alpha-component: BCAM1683; sulfite reductase (NADPH) hemoprotein beta-component: cysI (BCAL2685), BCAM1676.

## Glycine cleavage system (module M00621, complete in this genome)
Step 1: Glycine + Lipoylprotein <=> [Protein]-S8-aminomethyldihydrolipoyllysine + CO2 (R03425, EC 1.4.4.2). Catalysed by glycine cleavage system P protein (glycine dehydrogenase): gcvP (BCAL0073).
Step 2: [Protein]-S8-aminomethyldihydrolipoyllysine + Tetrahydrofolate <=> Dihydrolipoylprotein + 5,10-Methylenetetrahydrofolate + Ammonia (R04125, EC 2.1.2.10). Catalysed by glycine cleavage system T protein (aminomethyltransferase): gcvT (BCAL0075).
Step 3: Dihydrolipoylprotein <=> Lipoylprotein. Dihydrolipoylprotein + NAD+ <=> Lipoylprotein + NADH + H+ (R03815, EC 1.8.1.4). Catalysed by dihydrolipoyl dehydrogenase: lpdV, odhL, BCAL2207.
Step 4: From the substrate of step 2: Glycine + Tetrahydrofolate <=> Ammonia + 5,10-Methylenetetrahydrofolate. Glycine + Tetrahydrofolate + NAD+ <=> 5,10-Methylenetetrahydrofolate + Ammonia + CO2 + NADH + H+ (R01221, EC 1.4.1.27). Catalysed by glycine cleavage system P protein (glycine dehydrogenase): gcvP; dihydrolipoyl dehydrogenase: lpdV, odhL, BCAL2207; glycine cleavage system T protein (aminomethyltransferase): gcvT; glycine cleavage system H protein: gcvH (BCAL0074).

## Catechol ortho-cleavage, catechol => 3-oxoadipate (module M00568, complete in this genome)
Step 1: Catechol <=> cis,cis-Muconate. Catechol + Oxygen <=> cis,cis-Muconate (R00817, EC 1.13.11.1). Catalysed by catechol 1,2-dioxygenase: catA1 (BCAM0804), catA2 (BCAS0497).
Step 2: cis,cis-Muconate <=> (S)-5-Oxo-2,5-dihydrofuran-2-acetate (R06989, EC 5.5.1.1). Catalysed by muconate cycloisomerase: catB1 (BCAM0805), catB2 (BCAS0498).
Step 3: (S)-5-Oxo-2,5-dihydrofuran-2-acetate <=> 2-Oxo-2,3-dihydrofuran-5-acetate (R06990, EC 5.3.3.4). Catalysed by muconolactone D-isomerase: catC (BCAM0803).
Step 4: 2-Oxo-2,3-dihydrofuran-5-acetate <=> 3-Oxoadipate. 2-Oxo-2,3-dihydrofuran-5-acetate + H2O <=> 3-Oxoadipate (R02991, EC 3.1.1.24). Catalysed by 3-oxoadipate enol-lactonase: BCAM0061.

## Leucine biosynthesis, 2-oxoisovalerate => 2-oxoisocaproate (module M00432, complete in this genome)
Step 1: 3-Methyl-2-oxobutanoic acid + Acetyl-CoA <=> alpha-Isopropylmalate. alpha-Isopropylmalate + CoA <=> Acetyl-CoA + 3-Methyl-2-oxobutanoic acid + H2O (R01213, EC 2.3.3.13). Catalysed by 2-isopropylmalate synthase: BCAL0790, leuA (BCAL2354), BCAM0187.
Step 2: alpha-Isopropylmalate => (2R,3S)-3-Isopropylmalate. alpha-Isopropylmalate <=> 2-Isopropylmaleate + H2O (R03968, EC 4.2.1.33). Catalysed by 3-isopropylmalate/(R)-2-methylmalate dehydratase large subunit: leuC2 (BCAL2542), leuC1 (BCAM0983); 3-isopropylmalate/(R)-2-methylmalate dehydratase small subunit: leuD2 (BCAL2543), leuD1 (BCAM0984). Then: (2R,3S)-3-Isopropylmalate <=> 2-Isopropylmaleate + H2O (R04001, EC 4.2.1.33). Catalysed by 3-isopropylmalate/(R)-2-methylmalate dehydratase large subunit: leuC2, leuC1; 3-isopropylmalate/(R)-2-methylmalate dehydratase small subunit: leuD2, leuD1.
Step 3: (2R,3S)-3-Isopropylmalate <=> 4-Methyl-2-oxopentanoate. (2R,3S)-3-Isopropylmalate + NAD+ <=> (2S)-2-Isopropyl-3-oxosuccinate + NADH + H+ (R04426, EC 1.1.1.85). Catalysed by 3-isopropylmalate dehydrogenase: leuB (BCAM0985). Then: 4-Methyl-2-oxopentanoate + CO2 <=> (2S)-2-Isopropyl-3-oxosuccinate (R01652). Non-enzymatic.

## Fatty acid biosynthesis, initiation (module M00082, complete in this genome)
Step 1: Acetyl-CoA <=> Malonyl-CoA. ATP + Acetyl-CoA + HCO3- <=> ADP + Orthophosphate + Malonyl-CoA (R00742, EC 6.4.1.2). Catalysed by acetyl-CoA carboxylase, biotin carboxylase subunit: accC (BCAL0660), accC (BCAL3421); acetyl-CoA carboxylase carboxyl transferase subunit alpha: accA (BCAL2148); acetyl-CoA carboxylase carboxyl transferase subunit beta: accD (BCAM0994); acetyl-CoA carboxylase biotin carboxyl carrier protein: BCAL0661, accB (BCAL3420).
Step 2: Malonyl-CoA <=> Malonyl-[acyl-carrier protein]. Malonyl-CoA + Acyl-carrier protein <=> CoA + Malonyl-[acyl-carrier protein] (R01626, EC 2.3.1.39). Catalysed by [acyl-carrier-protein] S-malonyltransferase: fabD2 (BCAL0993), BCAL1246, fabD1 (BCAL2877).
Step 3: From the substrate of step 1: Acetyl-CoA <=> Acetyl-[acyl-carrier protein]. Reaction R01624. No gene is listed for this step.
Step 4: Acetyl-[acyl-carrier protein] + Malonyl-[acyl-carrier protein] <=> Acetoacetyl-[acp]. Reaction R04355 (BCAL0838, fabF2, fabF1), as in step 1 of module M00083.
  Alternative to steps 3-4: Acetyl-CoA + Malonyl-[acyl-carrier protein] <=> Acetoacetyl-[acp]. Acetyl-CoA + Malonyl-[acyl-carrier protein] <=> Acetoacetyl-[acp] + CoA + CO2 (R10707, EC 2.3.1.180). Catalysed by 3-oxoacyl-[acyl-carrier-protein] synthase III: fabH2 (BCAL0992), fabH1 (BCAL2878), BCAM0252, BCAM0253.

## dTDP-L-Rha biosynthesis, Glc-1P => dTDP-L-Rha (module M00793, complete in this genome)
Step 1: D-Glucose 1-phosphate <=> dTDP-glucose. dTTP + D-Glucose 1-phosphate <=> Diphosphate + dTDP-glucose (R02328, EC 2.7.7.24). Catalysed by glucose-1-phosphate thymidylyltransferase: rmlA (BCAL3134).
Step 2: dTDP-glucose <=> dTDP-4-oxo-6-deoxy-D-glucose. dTDP-glucose <=> dTDP-4-oxo-6-deoxy-D-glucose + H2O (R06513, EC 4.2.1.46). Catalysed by dTDP-glucose 4,6-dehydratase: rmlB (BCAL3135).
Step 3: dTDP-4-oxo-6-deoxy-D-glucose <=> dTDP-4-dehydro-beta-L-rhamnose (R06514, EC 5.1.3.13). Catalysed by dTDP-4-dehydrorhamnose 3,5-epimerase: rmlC (BCAL3133).
Step 4: dTDP-4-dehydro-beta-L-rhamnose <=> dTDP-L-rhamnose. dTDP-L-rhamnose + NADP+ <=> dTDP-4-dehydro-beta-L-rhamnose + NADPH + H+ (R02777, EC 1.1.1.133). Catalysed by dTDP-4-dehydrorhamnose reductase: rmlD (BCAL3132), BCAS0105.

## Lipoic acid biosynthesis, plants and bacteria, octanoyl-ACP => dihydrolipoyl-E2/H (module M00881, complete in this genome)
Step 1: Octanoyl-[acp] <=> [Lipoyl-carrier protein E2]-N6-octanoyl-L-lysine. Octanoyl-[acp] + Lipoyl-carrier protein E2 <=> [Lipoyl-carrier protein E2]-N6-octanoyl-L-lysine + Acyl-carrier protein (R12427, EC 2.3.1.181). Catalysed by lipoyl(octanoyl) transferase: lipB (BCAL0709).
Step 2: [Lipoyl-carrier protein E2]-N6-octanoyl-L-lysine <=> Enzyme N6-(dihydrolipoyl)lysine. [Lipoyl-carrier protein E2]-N6-octanoyl-L-lysine + [Fe-S] cluster scaffold protein carrying a [4Fe-4S]2+ cluster + 2 S-Adenosyl-L-methionine + 2 Reduced [2Fe-2S] ferredoxin + 8 H+ <=> Enzyme N6-(dihydrolipoyl)lysine + [Fe-S] cluster scaffold protein + 2 Hydrogen sulfide + 4 Fe2+ + 2 L-Methionine + 2 5'-Deoxyadenosine + 2 Oxidized [2Fe-2S] ferredoxin (R12423, EC 2.8.1.8). Catalysed by lipoyl synthase: lipA (BCAL0710), lipA (BCAL1908).
Step 3: From the substrate of step 1: Octanoyl-[acp] <=> [Glycine cleavage system H]-N6-octanoyl-L-lysine. Octanoyl-[acp] + Glycine cleavage system H <=> [Glycine cleavage system H]-N6-octanoyl-L-lysine + Acyl-carrier protein (R12428, EC 2.3.1.181). Catalysed by lipoyl(octanoyl) transferase: lipB.
Step 4: [Glycine cleavage system H]-N6-octanoyl-L-lysine <=> Dihydrolipoylprotein. [Glycine cleavage system H]-N6-octanoyl-L-lysine + [Fe-S] cluster scaffold protein carrying a [4Fe-4S]2+ cluster + 2 S-Adenosyl-L-methionine + 2 Reduced [2Fe-2S] ferredoxin + 8 H+ <=> Dihydrolipoylprotein + [Fe-S] cluster scaffold protein + 2 Hydrogen sulfide + 4 Fe2+ + 2 L-Methionine + 2 5'-Deoxyadenosine + 2 Oxidized [2Fe-2S] ferredoxin (R12424, EC 2.8.1.8). Catalysed by lipoyl synthase: lipA.

## Hydroxyproline degradation, trans-4-hydroxy-L-proline => 2-oxoglutarate (module M00948, complete in this genome)
Step 1: Hydroxyproline <=> cis-4-Hydroxy-D-proline (R03296, EC 5.1.1.8). Catalysed by 4-hydroxyproline epimerase: BCAM1267.
Step 2: cis-4-Hydroxy-D-proline <=> 1-Pyrroline-4-hydroxy-2-carboxylate. cis-4-Hydroxy-D-proline + Acceptor <=> 1-Pyrroline-4-hydroxy-2-carboxylate + Reduced acceptor (R11428, EC 1.5.99.-). Catalysed by D-hydroxyproline dehydrogenase subunit beta: BCAM1268; D-hydroxyproline dehydrogenase subunit alpha: BCAM1269; D-hydroxyproline dehydrogenase subunit gamma: BCAM1268a, BCAS0164.
Step 3: 1-Pyrroline-4-hydroxy-2-carboxylate <=> 2,5-Dioxopentanoate. 1-Pyrroline-4-hydroxy-2-carboxylate + H2O <=> 2,5-Dioxopentanoate + Ammonia (R02280, EC 3.5.4.22). Catalysed by 1-pyrroline-4-hydroxy-2-carboxylate deaminase: BCAM1266.
Step 4: 2,5-Dioxopentanoate <=> 2-Oxoglutarate. 2,5-Dioxopentanoate + NADP+ + H2O <=> 2-Oxoglutarate + NADPH + H+ (R00264, EC 1.2.1.26, 1.2.1.3). Catalysed by aldehyde dehydrogenase (NAD+): BCAL1831, BCAL2623, BCAS0138, BCAS0277, BCAS0396; 2,5-dioxopentanoate dehydrogenase: BCAM1264, BCAM2514.

## Guanine ribonucleotide degradation, GMP => Urate (module M00959, complete in this genome)
Step 1: GMP <=> Guanosine. GMP + H2O <=> Guanosine + Orthophosphate (R01227, EC 3.1.3.5). Catalysed by 5'/3'-nucleotidase: BCAL1895, BCAM0366.
Step 2: Guanosine <=> Guanine. Guanosine + Orthophosphate <=> Guanine + alpha-D-Ribose 1-phosphate (R02147, EC 2.4.2.1). Catalysed by purine-nucleoside/S-methyl-5'-thioadenosine phosphorylase / adenosine deaminase: BCAL1864; purine/pyrimidine-nucleoside phosphorylase: BCAM1727.
Step 3: Guanine <=> Xanthine. Guanine + H2O <=> Xanthine + Ammonia (R01676, EC 3.5.4.3). Catalysed by guanine deaminase: guaD (BCAL2990), BCAL3084.
Step 4: Xanthine <=> Urate. Reaction R02103 (xdhA, yagS, xdhB, yagT), as in step 1 of module M00546.

## Ectoine degradation, ectoine => aspartate (module M00919, complete in this genome)
Step 1: Ectoine <=> N(alpha)-Acetyl-L-2,4-diaminobutyrate. Ectoine + H2O <=> N(alpha)-Acetyl-L-2,4-diaminobutyrate (R09800, EC 3.5.4.44). Catalysed by ectoine hydrolase: BCAS0027.
Step 2: N(alpha)-Acetyl-L-2,4-diaminobutyrate <=> L-2,4-Diaminobutanoate. N(alpha)-Acetyl-L-2,4-diaminobutyrate + H2O <=> L-2,4-Diaminobutanoate + Acetate (R09801, EC 3.5.1.125). Catalysed by N2-acetyl-L-2,4-diaminobutanoate deacetylase: BCAS0028.
Step 3: L-2,4-Diaminobutanoate <=> L-Aspartate 4-semialdehyde. L-Glutamate + L-Aspartate 4-semialdehyde <=> 2-Oxoglutarate + L-2,4-Diaminobutanoate (R06977, EC 2.6.1.76). Catalysed by L-2,4-diaminobutyrate transaminase: BCAS0031.
Step 4: L-Aspartate 4-semialdehyde <=> L-Aspartate. L-Aspartate 4-semialdehyde + NAD+ + H2O <=> L-Aspartate + NADH + H+ (R09805, EC 1.2.1.-). Catalysed by aspartate-semialdehyde dehydrogenase: BCAS0030.

## UDP-MurNAc biosynthesis, anhMurNAc => UDP-MurNAc (module M00996, complete in this genome)
Step 1: 1,6-Anhydro-N-acetyl-beta-muramate <=> N-Acetylmuramic acid 6-phosphate. ATP + 1,6-Anhydro-N-acetyl-beta-muramate + H2O <=> ADP + N-Acetylmuramic acid 6-phosphate (R12755, EC 2.7.1.170). Catalysed by anhydro-N-acetylmuramic acid kinase: BCAL3345.
Step 2: N-Acetylmuramic acid 6-phosphate <=> N-Acetylmuramate. N-Acetylmuramic acid 6-phosphate + H2O <=> N-Acetylmuramate + Orthophosphate (R11785, EC 3.1.3.105). Catalysed by N-acetyl-D-muramate 6-phosphate phosphatase: BCAL2960.
Step 3: N-Acetylmuramate <=> N-Acetylmuramic acid alpha-1-phosphate. N-Acetylmuramate + ATP <=> N-Acetylmuramic acid alpha-1-phosphate + ADP (R11024, EC 2.7.1.221). Catalysed by N-acetylmuramate 1-kinase: BCAL0893.
Step 4: N-Acetylmuramic acid alpha-1-phosphate <=> UDP-N-acetylmuramate. N-Acetylmuramic acid alpha-1-phosphate + UTP <=> UDP-N-acetylmuramate + Diphosphate (R11025, EC 2.7.7.99). Catalysed by N-acetyl-alpha-D-muramate 1-phosphate uridylyltransferase: BCAL0892.

## Serine biosynthesis, glycerate-3P => serine (module M00020, complete in this genome)
Step 1: 3-Phospho-D-glycerate <=> 3-Phosphonooxypyruvate. 3-Phospho-D-glycerate + NAD+ <=> 3-Phosphonooxypyruvate + NADH + H+ (R01513, EC 1.1.1.95). Catalysed by D-3-phosphoglycerate dehydrogenase / 2-oxoglutarate reductase: BCAL0460, BCAM1715, serA (BCAM2587).
Step 2: 3-Phosphonooxypyruvate <=> O-Phospho-L-serine. O-Phospho-L-serine + 2-Oxoglutarate <=> 3-Phosphonooxypyruvate + L-Glutamate (R04173, EC 2.6.1.52). Catalysed by phosphoserine aminotransferase: serC (BCAL2955).
Step 3: O-Phospho-L-serine <=> L-Serine. O-Phospho-L-serine + H2O <=> L-Serine + Orthophosphate (R00582, EC 3.1.3.3). Catalysed by phosphoserine phosphatase: BCAL1852.

## Phenylalanine biosynthesis, chorismate => phenylpyruvate => phenylalanine (module M00024, complete in this genome)
Step 1: Chorismate <=> Prephenate (R01715, EC 5.4.99.5). Catalysed by chorismate mutase: BCAL3004; chorismate mutase / prephenate dehydratase: pheA (BCAL2954).
Step 2: Prephenate <=> Phenylpyruvate. Prephenate <=> Phenylpyruvate + H2O + CO2 (R01373, EC 4.2.1.51, 4.2.1.91). Catalysed by cyclohexadienyl dehydratase: pheC (BCAL0039); chorismate mutase / prephenate dehydratase: pheA.
Step 3: Phenylpyruvate <=> L-Phenylalanine. L-Phenylalanine + 2-Oxoglutarate <=> Phenylpyruvate + L-Glutamate (R00694, EC 2.6.1.57, 2.6.1.9). Catalysed by histidinol-phosphate aminotransferase: hisC, BCAL0797; aromatic-amino-acid transaminase: tyrB.

## Proline biosynthesis, glutamate => proline (module M00015, complete in this genome)
Step 1: L-Glutamate <=> L-Glutamyl 5-phosphate. ATP + L-Glutamate <=> ADP + L-Glutamyl 5-phosphate (R00239, EC 2.7.2.11). Catalysed by glutamate 5-kinase: proB (BCAL3439).
Step 2: L-Glutamyl 5-phosphate <=> L-Glutamate 5-semialdehyde. L-Glutamate 5-semialdehyde + Orthophosphate + NADP+ <=> L-Glutamyl 5-phosphate + NADPH + H+ (R03313, EC 1.2.1.41). Catalysed by glutamate-5-semialdehyde dehydrogenase: proA (BCAL3370).
Step 3: L-Glutamate 5-semialdehyde <=> (S)-1-Pyrroline-5-carboxylate. L-Glutamate 5-semialdehyde <=> (S)-1-Pyrroline-5-carboxylate + H2O (R03314). Non-enzymatic.
Step 4: (S)-1-Pyrroline-5-carboxylate <=> L-Proline. L-Proline + NADP+ <=> (S)-1-Pyrroline-5-carboxylate + NADPH + H+ (R01251, EC 1.5.1.2). Catalysed by pyrroline-5-carboxylate reductase: BCAL3292.

## Acylglycerol degradation (module M00098, complete in this genome)
Step 1: Triacylglycerol <=> 1,2-Diacyl-sn-glycerol. Triacylglycerol + H2O <=> 1,2-Diacyl-sn-glycerol + Fatty acid (R02250, EC 3.1.1.3). Catalysed by triacylglycerol lipase: lipA (BCAM0949).
Step 2: 1,2-Diacyl-sn-glycerol <=> 1-Acylglycerol. 1,2-Diacyl-sn-glycerol + H2O <=> 1-Acylglycerol + Fatty acid (R02687, EC 3.1.1.3). Catalysed by triacylglycerol lipase: lipA.
Step 3: 1-Acylglycerol <=> Glycerol. 1-Acylglycerol + H2O <=> Glycerol + Fatty acid (R01351, EC 3.1.1.23). Catalysed by acylglycerol lipase: BCAL2939.

## UDP-Glc biosynthesis, Glc => UDP-Glc (module M00549, complete in this genome)
Step 1: alpha-D-Glucose <=> alpha-D-Glucose 6-phosphate. Reaction R01786 (glk), as in step 1 of module M00001.
Step 2: alpha-D-Glucose 6-phosphate <=> D-Glucose 1-phosphate. D-Glucose 1-phosphate <=> alpha-D-Glucose 6-phosphate (R00959, EC 5.4.2.2). Catalysed by phosphomannomutase / phosphoglucomutase: manB (BCAL3113).
Step 3: D-Glucose 1-phosphate <=> UDP-glucose. UTP + D-Glucose 1-phosphate <=> Diphosphate + UDP-glucose (R00289, EC 2.7.7.9). Catalysed by UTP--glucose-1-phosphate uridylyltransferase: galU (BCAL1447), gtaB (BCAM1010).

## Betaine biosynthesis, choline => betaine (module M00555, complete in this genome)
Step 1: Choline <=> Betaine aldehyde. Choline + Acceptor <=> Betaine aldehyde + Reduced acceptor (R01025, EC 1.1.99.1). Catalysed by choline dehydrogenase: betA (BCAM2343).
Step 2: Betaine aldehyde <=> Betaine. Betaine aldehyde + NAD+ + H2O <=> Betaine + NADH + 2 H+ (R02565, EC 1.2.1.8). Catalysed by betaine-aldehyde dehydrogenase: BCAM0415, betB (BCAM2342). Alternatively: Betaine aldehyde + NADP+ + H2O <=> Betaine + NADPH + 2 H+ (R02566, EC 1.2.1.8). Catalysed by betaine-aldehyde dehydrogenase: BCAM0415, betB.

## Phosphatidylcholine (PC) biosynthesis, PE => PC (module M00091, complete in this genome)
Step 1: Phosphatidylethanolamine <=> Phosphatidyl-N-methylethanolamine. S-Adenosyl-L-methionine + Phosphatidylethanolamine <=> S-Adenosyl-L-homocysteine + Phosphatidyl-N-methylethanolamine (R02056, EC 2.1.1.17). Catalysed by phosphatidylethanolamine/phosphatidyl-N-methylethanolamine N-methyltransferase: BCAL1682, BCAM0388.
Step 2: Phosphatidyl-N-methylethanolamine <=> Phosphatidyl-N-dimethylethanolamine. S-Adenosyl-L-methionine + Phosphatidyl-N-methylethanolamine <=> S-Adenosyl-L-homocysteine + Phosphatidyl-N-dimethylethanolamine (R03424, EC 2.1.1.71). Catalysed by phosphatidylethanolamine/phosphatidyl-N-methylethanolamine N-methyltransferase: BCAL1682, BCAM0388.
Step 3: Phosphatidyl-N-dimethylethanolamine <=> Phosphatidylcholine. S-Adenosyl-L-methionine + Phosphatidyl-N-dimethylethanolamine <=> S-Adenosyl-L-homocysteine + Phosphatidylcholine (R01320, EC 2.1.1.71). Catalysed by phosphatidylethanolamine/phosphatidyl-N-methylethanolamine N-methyltransferase: BCAL1682, BCAM0388.

## Phosphatidylethanolamine (PE) biosynthesis, PA => PS => PE (module M00093, complete in this genome)
Step 1: Phosphatidate <=> CDP-diacylglycerol. CTP + Phosphatidate <=> Diphosphate + CDP-diacylglycerol (R01799, EC 2.7.7.41). Catalysed by phosphatidate cytidylyltransferase: BCAL1383, BCAL2086.
Step 2: CDP-diacylglycerol <=> Phosphatidylserine. CDP-diacylglycerol + L-Serine <=> CMP + Phosphatidylserine (R01800, EC 2.7.8.8). Catalysed by CDP-diacylglycerol---serine O-phosphatidyltransferase: BCAL2355.
Step 3: Phosphatidylserine <=> Phosphatidylethanolamine. Phosphatidylserine <=> Phosphatidylethanolamine + CO2 (R02055, EC 4.1.1.65). Catalysed by phosphatidylserine decarboxylase: BCAL2356.

## Arginine biosynthesis, ornithine => arginine (module M00844, complete in this genome)
Step 1: Carbamoyl phosphate + L-Ornithine <=> L-Citrulline. Carbamoyl phosphate + L-Ornithine <=> Orthophosphate + L-Citrulline (R01398, EC 2.1.3.3). Catalysed by ornithine carbamoyltransferase: argF (BCAL2767).
Step 2: L-Citrulline + L-Aspartate <=> N-(L-Arginino)succinate. ATP + L-Citrulline + L-Aspartate <=> AMP + Diphosphate + N-(L-Arginino)succinate (R01954, EC 6.3.4.5). Catalysed by argininosuccinate synthase: argG (BCAM0746).
Step 3: N-(L-Arginino)succinate <=> L-Arginine + Fumarate. N-(L-Arginino)succinate <=> Fumarate + L-Arginine (R01086, EC 4.3.2.1). Catalysed by argininosuccinate lyase: argH (BCAL2638).

## UDP-Xyl/L-Ara biosynthesis, UDP-Glc => UDP-Xyl => UDP-L-Ala (module M00997, complete in this genome)
Step 1: UDP-glucose <=> UDP-glucuronate. UDP-glucose + H2O + 2 NAD+ <=> UDP-glucuronate + 2 NADH + 2 H+ (R00286, EC 1.1.1.22). Catalysed by UDPglucose 6-dehydrogenase: udg (BCAL2946), bceC (BCAM0855), BCAM2034.
Step 2: UDP-glucuronate <=> UDP-D-xylose. UDP-glucuronate <=> UDP-D-xylose + CO2 (R01384, EC 4.1.1.35). Catalysed by UDP-glucuronate decarboxylase: BCAM2032.
Step 3: UDP-D-xylose <=> UDP-L-arabinose. UDP-L-arabinose <=> UDP-D-xylose (R01473, EC 5.1.3.5). Catalysed by UDP-arabinose 4-epimerase: BCAM2033.

## GDP-Man biosynthesis, Fru-6P => GDP-Man (module M01000, complete in this genome)
Step 1: D-Fructose 6-phosphate <=> D-Mannose 6-phosphate. D-Mannose 6-phosphate <=> D-Fructose 6-phosphate (R00772, EC 5.3.1.8). Catalysed by mannose-1-phosphate guanylyltransferase / mannose-6-phosphate isomerase: manC (BCAL3246), bceA (BCAM0854), manC (BCAM1340).
Step 2: D-Mannose 6-phosphate <=> D-Mannose 1-phosphate (R01818, EC 5.4.2.8). Catalysed by phosphomannomutase / phosphoglucomutase: manB.
Step 3: D-Mannose 1-phosphate <=> GDP-mannose. GTP + D-Mannose 1-phosphate <=> Diphosphate + GDP-mannose (R00885, EC 2.7.7.13). Catalysed by mannose-1-phosphate guanylyltransferase / mannose-6-phosphate isomerase: manC, bceA.

## GDP-6-deoxy-Tal biosynthesis, GDP-Man => GDP-6-deoxy-Tal (module M01019, complete in this genome)
Step 1: GDP-mannose <=> GDP-4-dehydro-6-deoxy-D-mannose. GDP-mannose <=> GDP-4-dehydro-6-deoxy-D-mannose + H2O (R00888, EC 4.2.1.47). Catalysed by GDPmannose 4,6-dehydratase: gca (BCAM1004).
Step 2: GDP-4-dehydro-6-deoxy-D-mannose <=> GDP-6-deoxy-D-talose. GDP-6-deoxy-D-talose + NAD+ <=> GDP-4-dehydro-6-deoxy-D-mannose + NADH + H+ (R03396, EC 1.1.1.135). Catalysed by GDP-6-deoxy-D-talose 4-dehydrogenase: BCAM1003. Alternatively: GDP-6-deoxy-D-talose + NADP+ <=> GDP-4-dehydro-6-deoxy-D-mannose + NADPH + H+ (R03398, EC 1.1.1.135). Catalysed by GDP-6-deoxy-D-talose 4-dehydrogenase: BCAM1003.

## GABA biosynthesis, eukaryotes, putrescine => GABA (module M00135, complete in this genome)
Step 1: Putrescine <=> N-Acetylputrescine. Reaction R01156. No gene is listed for this step.
Step 2: N-Acetylputrescine <=> N4-Acetylaminobutanal. N-Acetylputrescine + H2O + Oxygen <=> N4-Acetylaminobutanal + Ammonia + Hydrogen peroxide (R04025, EC 1.4.3.4). Catalysed by monoamine oxidase: BCAM0112, BCAM0123.
